Pathway: Glycine, serine and threonine metabolism - Luteolibacter sp. Populi
KEGG pathway lup00260
Organism: Luteolibacter sp. Populi (Prokaryotes > Bacteria > Verrucomicrobiota > Luteolibacter)
The steps and any description are KEGG's general ones. This genome's genes are matched to them by orthology.
Only part of this genome's gene assignments is listed here.
Class: Metabolism > Amino acid metabolism

Glycine cleavage system (module M00621, complete in this genome)
1. Glycine + Lipoylprotein <=> [Protein]-S8-aminomethyldihydrolipoyllysine + CO2 (R03425, EC 1.4.4.2). Catalysed by glycine cleavage system P protein (glycine dehydrogenase): gcvP (ABWK72_08440).
2. [Protein]-S8-aminomethyldihydrolipoyllysine + Tetrahydrofolate <=> Dihydrolipoylprotein + 5,10-Methylenetetrahydrofolate + Ammonia (R04125, EC 2.1.2.10). Catalysed by glycine cleavage system T protein (aminomethyltransferase): gcvT (ABWK72_24410).
3. Dihydrolipoylprotein => Lipoylprotein. Dihydrolipoylprotein + NAD+ <=> Lipoylprotein + NADH + H+ (R03815, EC 1.8.1.4). Catalysed by dihydrolipoyl dehydrogenase: lpdA (ABWK72_15955).
4. From the substrate of step 2: Glycine + Tetrahydrofolate => Ammonia + 5,10-Methylenetetrahydrofolate. Glycine + Tetrahydrofolate + NAD+ <=> 5,10-Methylenetetrahydrofolate + Ammonia + CO2 + NADH + H+ (R01221, EC 1.4.1.27). Catalysed by glycine cleavage system P protein (glycine dehydrogenase): gcvP; dihydrolipoyl dehydrogenase: lpdA; glycine cleavage system T protein (aminomethyltransferase): gcvT; glycine cleavage system H protein: gcvH (ABWK72_24415).

Further reactions
* 4-Phospho-L-aspartate => L-Aspartate 4-semialdehyde. L-Aspartate 4-semialdehyde + Orthophosphate + NADP+ <=> 4-Phospho-L-aspartate + NADPH + H+ (R02291, EC 1.2.1.11). Catalysed by aspartate-semialdehyde dehydrogenase: ABWK72_19135.
* O-Phospho-L-homoserine => L-Threonine. O-Phospho-L-homoserine + H2O <=> L-Threonine + Orthophosphate (R01466, EC 4.2.3.1). Catalysed by threonine synthase: thrC (ABWK72_18870).
* Sarcosine => Glycine. Sarcosine + H2O + Oxygen <=> Glycine + Formaldehyde + Hydrogen peroxide (R00610, EC 1.5.3.1). Catalysed by sarcosine oxidase: solA (ABWK72_15270).
* Glycine <=> L-Serine. 5,10-Methylenetetrahydrofolate + Glycine + H2O <=> Tetrahydrofolate + L-Serine (R00945, EC 2.1.2.1). Catalysed by glycine hydroxymethyltransferase: rpiB (ABWK72_10945).
* Glycine <=> Glyoxylate. Glycine + 2-Oxoglutarate <=> Glyoxylate + L-Glutamate (R00372, EC 2.6.1.44). Catalysed by alanine-glyoxylate transaminase / serine-glyoxylate transaminase / serine-pyruvate transaminase: ABWK72_08260.
* L-Threonine => L-2-Amino-3-oxobutanoic acid. L-Threonine + NAD+ <=> L-2-Amino-3-oxobutanoic acid + NADH + H+ (R01465, EC 1.1.1.103). Catalysed by threonine 3-dehydrogenase: tdh (ABWK72_14685).
* L-Serine <=> Hydroxypyruvate. L-Serine + Pyruvate <=> Hydroxypyruvate + L-Alanine (R00585, EC 2.6.1.51). Catalysed by alanine-glyoxylate transaminase / serine-glyoxylate transaminase / serine-pyruvate transaminase: ABWK72_08260.
* L-Serine <=> Glycine. L-Serine + Glyoxylate <=> Hydroxypyruvate + Glycine (R00588, EC 2.6.1.45). Catalysed by alanine-glyoxylate transaminase / serine-glyoxylate transaminase / serine-pyruvate transaminase: ABWK72_08260.
* L-Serine => Phosphatidylserine. CDP-diacylglycerol + L-Serine <=> CMP + Phosphatidylserine (R01800, EC 2.7.8.8). Catalysed by CDP-diacylglycerol---serine O-phosphatidyltransferase: pssA (ABWK72_05000).
* L-Serine => L-Tryptophan. L-Serine + Indoleglycerol phosphate <=> L-Tryptophan + D-Glyceraldehyde 3-phosphate + H2O (R02722, EC 4.2.1.20). Catalysed by tryptophan synthase alpha chain: trpA (ABWK72_25310).
* 2-Phospho-D-glycerate <=> 3-Phospho-D-glycerate (R01518, EC 5.4.2.12). Catalysed by 2,3-bisphosphoglycerate-independent phosphoglycerate mutase: gpmI (ABWK72_03745).

Modules complete in this genome
* Glycine cleavage system (M00621)
